Drug metabolism - cytochrome P450 in Lactiplantibacillus pentosus
Subsystem of Lactobacillus pentosus strain FL0421 (Tjmoutinho/Lactobacillus), a genome-scale metabolic model of Lactiplantibacillus pentosus. It holds 3 reactions and 6 genes.
The model file names no subsystems; reactions are grouped by the subsystem or pathway that their identifiers have in BiGG, VMH, KEGG or MetaCyc, so a group may be only a fragment of its pathway.

1. 4-hydroxy-5-phenyltetrahydro-1,3-oxazin-2-one:NAD+ oxidoreductase (rxn11838_c), EC 1.1.1.1
   NAD + 4-Hydroxy-5-phenyltetrahydro-1,3-oxazin-2-one <=> NADH + H+ + 5-Phenyl-1,3-oxazinane-2,4-dione  (cytosol)
   Genes: 1589_._8_._peg_._1420 or 1589_._8_._peg_._1581 or 1589_._8_._peg_._226 or 1589_._8_._peg_._2913 or 1589_._8_._peg_._3315 or 1589_._8_._peg_._592

2. alcophosphamide:NAD+ oxidoreductase (rxn11809_c), EC 1.1.1.1
   NADH + H+ + Aldophosphamide <=> NAD + Alcophosphamide  (cytosol)
   Genes: 1589_._8_._peg_._1420 or 1589_._8_._peg_._1581 or 1589_._8_._peg_._226 or 1589_._8_._peg_._2913 or 1589_._8_._peg_._3315 or 1589_._8_._peg_._592

3. 2-phenyl-1,3-propanediol monocarbamate:NAD+ oxidoreductase (rxn11834_c), EC 1.1.1.1
   NAD + 2-Phenyl-1,3-propanediol monocarbamate <=> NADH + H+ + 3-Carbamoyl-2-phenylpropionaldehyde  (cytosol)
   Genes: 1589_._8_._peg_._1420 or 1589_._8_._peg_._1581 or 1589_._8_._peg_._226 or 1589_._8_._peg_._2913 or 1589_._8_._peg_._3315 or 1589_._8_._peg_._592

Genes: 1589_._8_._peg_._1420, 1589_._8_._peg_._1581, 1589_._8_._peg_._226, 1589_._8_._peg_._2913, 1589_._8_._peg_._3315, 1589_._8_._peg_._592